PHAs Metabolism in an organism or community that the file does not name
Subsystem of P1_C6 (Mvgnu/glyclact), a genome-scale metabolic model of an organism or community that the file does not name. It holds 13 reactions and 1 gene.
The model file names no subsystems; reactions are grouped by the subsystem or pathway that their identifiers have in BiGG, VMH, KEGG or MetaCyc, so a group may be only a fragment of its pathway.

reaction | equation | compartment | EC | gene rule | PMID
3 hydroxyacyl Coa dehydratase   3R  3 hydroxynonanoyl CoA | 3 Hydroxynonanoyl CoA ⇌ H2O + Nona 2 enoyl CoA | cytosol | - | BHEGOBKO_04151 | -
3 hydroxyacyl Coa dehydratase   3R  3 hydroxyphenylnonanoyl CoA | 3 Hydroxyphenylnonanoyl CoA ⇌ H2O + Phenyl nona 2 enoyl CoA | cytosol | - | BHEGOBKO_04151 | -
3 hydroxyacyl Coa dehydratase   3R  3 hydroxyphenyloctanoyl CoA | 3 Hydroxyphenyloctanoyl CoA ⇌ H2O + Phenyl octa 2 enoyl CoA | cytosol | - | BHEGOBKO_04151 | -
3 hydroxyacyl Coa dehydratase   3R  3 hydroxyphenylheptanoyl CoA | 3 Hydroxyphenylheptanoyl CoA ⇌ H2O + Phenyl hepta 2 enoyl CoA | cytosol | - | BHEGOBKO_04151 | -
3 hydroxyacyl Coa dehydratase   3R  3 hydroxyphenylhexanoyl CoA | 3 Hydroxyphenylhexanoyl CoA ⇌ H2O + Phenyl hexa 2 enoyl CoA | cytosol | - | BHEGOBKO_04151 | -
3 hydroxyacyl Coa dehydratase   3R  3 hydroxyphenylpentanoyl CoA | 3 Hydroxyphenylpentanoyl CoA ⇌ H2O + Phenyl pent 2 enoyl CoA | cytosol | - | BHEGOBKO_04151 | -
3 hydroxyacyl Coa dehydratase   3R  3 hydroxy 6 acetylthiohexanoyl CoA | 3 Hydroxy 6 acetylthiohexanoyl CoA ⇌ 6 acetylthiohex 2 enoyl CoA + H2O | cytosol | - | BHEGOBKO_04151 | -
3 hydroxyacyl Coa dehydratase   3R  3 hydroxypentanoyl CoA | 3 Hydroxpypentoyl CoA ⇌ H2O + Pent-2-enoyl-CoA | cytosol | - | BHEGOBKO_04151 | -
3 hydroxyacyl Coa dehydratase   3R  3 hydroxyheptanoyl CoA | 3 Hydroxyheptanoyl CoA ⇌ H2O + Hep 2 enoyl CoA | cytosol | - | BHEGOBKO_04151 | -
3R  3 Hydroxyacyl CoANADP oxidoreductase | 3-Oxohexanoyl-CoA + H+ + NADPH ⇌ (R)-Hydroxyhexanoyl-CoA + NADP+ | cytosol | 1.1.1.36 | - | -
3 hydroxyacyl Coa dehydratase   3R  3 hydroxyhexanoyl CoA | (R)-Hydroxyhexanoyl-CoA ⇌ H2O + Trans-Hex-2-enoyl-CoA | cytosol | - | BHEGOBKO_04151 | -
3R  3 Hydroxyacyl CoANADP oxidoreductase | 3-Oxooctanoyl-CoA + H+ + NADPH ⇌ (R)-Hydroxyoctanoyl-CoA + NADP+ | cytosol | 1.1.1.36 | - | -
3 hydroxyacyl Coa dehydratase   3R  3 hydroxyoctanoyl CoA | (R)-Hydroxyoctanoyl-CoA ⇌ H2O + Trans-Oct-2-enoyl-CoA | cytosol | - | BHEGOBKO_04151 | -